Cardiolipin Biosynthesis CL(14:0/18:2(9Z,12Z)/18:2(9Z,12Z)/18:3(9Z,12Z,15Z)) (SMP0083192, PW084210)

Organism: Caenorhabditis elegans
Category: Metabolite Pathway / Metabolic

Summary
Cardiolipin (CL) is an important component of the inner mitochondrial membrane where it constitutes about 20% of the total lipid composition. It is essential for the optimal function of numerous enzymes that are involved in mitochondrial energy metabolism (Wikipedia). Cardiolipin biosynthesis occurs mainly in the mitochondria, but there also exists an alternative synthesis route for CDP-diacylglycerol that takes place in the endoplasmic reticulum. This second route may supplement this pathway. All membrane-localized enzymes are coloured dark green in the image. First, dihydroxyacetone phosphate (or glycerone phosphate) from glycolysis is used by the cytosolic enzyme glycerol-3-phosphate dehydrogenase [NAD(+)] to synthesize sn-glycerol 3-phosphate. Second, the mitochondrial outer membrane enzyme glycerol-3-phosphate acyltransferase esterifies an acyl-group to the sn-1 position of sn-glycerol 3-phosphate to form 1-acyl-sn-glycerol 3-phosphate (lysophosphatidic acid or LPA). Third, the enzyme 1-acyl-sn-glycerol-3-phosphate acyltransferase converts LPA into phosphatidic acid (PA or 1,2-diacyl-sn-glycerol 3-phosphate) by esterifying an acyl-group to the sn-2 position of the glycerol backbone. PA is then transferred to the inner mitochondrial membrane to continue cardiolipin synthesis. Fourth, magnesium-dependent phosphatidate cytidylyltransferase catalyzes the conversion of PA into CDP-diacylglycerol. Fifth, CDP-diacylglycerol--glycerol-3-phosphate 3-phosphatidyltransferase synthesizes phosphatidylglycerophosphate (PGP). Sixth, phosphatidylglycerophosphatase and protein-tyrosine phosphatase dephosphorylates PGP to form phosphatidylglycerol (PG). Last, cardiolipin synthase catalyzes the synthesis of cardiolipin by transferring a phosphatidyl group from a second CDP-diacylglycerol to PG.

Reactions
1. NADH + Dihydroxyacetone phosphate + Hydrogen Ion => NAD + Glycerol 3-phosphate; catalysed by Glycerol-3-phosphate dehydrogenase [NAD(+)], cytoplasmic (gpdh-2)
2. Tetradecanoyl-CoA + Glycerol 3-phosphate => Coenzyme A + LPA(14:0/0:0); catalysed by Probable glycerol-3-phosphate acyltransferase, mitochondrial (acl-6)
3. Linoleoyl-CoA + LPA(14:0/0:0) => Coenzyme A + PA(14:0/18:2(9Z,12Z)); catalysed by Putative 1-acyl-sn-glycerol-3-phosphate acyltransferase acl-1 (acl-1)
4. Transport: PA(14:0/18:2(9Z,12Z)) [Mitochondrial Outer Membrane] => PA(14:0/18:2(9Z,12Z)) [Mitochondrial Inner Membrane]
5. Cytidine triphosphate + PA(14:0/18:2(9Z,12Z)) => CDP-DG(14:0/18:2(9Z,12Z)) + Pyrophosphate; catalysed by Phosphatidate cytidylyltransferase (cdgs-1); EC 2.7.7.41
6. CDP-DG(14:0/18:2(9Z,12Z)) + Glycerol 3-phosphate => PGP(14:0/18:2(9Z,12Z)) + Cytidine monophosphate; catalysed by CDP-diacylglycerol--glycerol-3-phosphate 3-phosphatidyltransferase (pgs-1); EC 2.7.8.5
7. PGP(14:0/18:2(9Z,12Z)) + Water => PG(14:0/18:2(9Z,12Z)) + Phosphate; catalysed by Uncharacterized protein (F13D11.3)
8. CDP-DG(18:2(9Z,12Z)/18:3(9Z,12Z,15Z)) + PG(14:0/18:2(9Z,12Z)) => Cytidine monophosphate + CL(14:0/18:2(9Z,12Z)/18:2(9Z,12Z)/18:3(9Z,12Z,15Z)); catalysed by Probable cardiolipin synthase (CMP-forming) (crls-1)

Linked pathways
Glycolysis via Dihydroxyacetone phosphate

Proteins
Probable glycerol-3-phosphate dehydrogenase 2 (gpdh-2, P34517); Probable cardiolipin synthase (CMP-forming) (crls-1, O01916); Uncharacterized protein (F13D11.3, Q19388); CDP-diacylglycerol--glycerol-3-phosphate 3-phosphatidyltransferase (pgs-1, Q9BL79); Phosphatidate cytidylyltransferase (cdgs-1, P53439); Putative 1-acyl-sn-glycerol-3-phosphate acyltransferase acl-1 (acl-1, Q93841); Probable glycerol-3-phosphate acyltransferase, mitochondrial (acl-6, Q22949)

Metabolites
CDP-DG(14:0/18:2(9Z,12Z)); CDP-DG(18:2(9Z,12Z)/18:3(9Z,12Z,15Z)); CL(14:0/18:2(9Z,12Z)/18:2(9Z,12Z)/18:3(9Z,12Z,15Z)); Coenzyme A; Cytidine monophosphate; Cytidine triphosphate; Dihydroxyacetone phosphate; Glycerol 3-phosphate; Hydrogen Ion; LPA(14:0/0:0); Linoleoyl-CoA; NAD; NADH; PA(14:0/18:2(9Z,12Z)); PG(14:0/18:2(9Z,12Z)); PGP(14:0/18:2(9Z,12Z)); Phosphate; Pyrophosphate; Tetradecanoyl-CoA; Water

References
PMID 22409430, PMID 28978773, PMID 26121959, PMID 7906398, PMID 9851916, PMID 24449268